# De Novo Triacylglycerol Biosynthesis TG(20:3(5Z,8Z,11Z)/16:0/24:1(15Z)) (SMP0023026, PW023901)

Organism: Homo sapiens
Category: Metabolic

## Summary
A triglyceride (TG, triacylglycerol, TAG, or triacylglyceride) is an ester derived from glycerol and three fatty acids. Triglycerides are the main constituents of body fat in humans and other animals, as well as vegetable fat. They are also present in the blood to enable the bidirectional transference of adipose fat and blood glucose from the liver, and are a major component of human skin oils. (Wikipedia) De novo biosynthesis of triglycerides is also known as the phosphatidic acid pathway, and it is mainly associated with the liver and adipose tissue. All membrane-localized enzymes are coloured dark green in the image. First, dihydroxyacetone phosphate (or glycerone phosphate) from glycolysis is used by the cytosolic enzyme glycerol-3-phosphate dehydrogenase [NAD(+)] to synthesize sn-glycerol 3-phosphate. Second, the mitochondrial outer membrane enzyme glycerol-3-phosphate acyltransferase esterifies an acyl-group to the sn-1 position of sn-glycerol 3-phosphate to form 1-acyl-sn-glycerol 3-phosphate (lysophosphatidic acid or LPA). The next three steps are localized to the endoplasmic reticulum membrane. The enzyme 1-acyl-sn-glycerol-3-phosphate acyltransferase converts LPA into phosphatidic acid (1,2-diacyl-sn-glycerol 3-phosphate) by esterifying an acyl-group to the sn-2 position of the glycerol backbone. Next, magnesium-dependent phosphatidate phosphatase catalyzes the conversion of phosphatidic acid into diacylglycerol. Last, the enzyme diacylglycerol O-acyltransferase synthesizes triacylglycerol from diacylglycerol and a fatty acyl-CoA.

## Reactions
1. NADH + Dihydroxyacetone phosphate + Hydrogen Ion => NAD + Glycerol 3-phosphate; enzyme: Glycerol-3-phosphate dehydrogenase [NAD(+)], cytoplasmic (GPD1)
2. Meadoyl-CoA + Glycerol 3-phosphate => Coenzyme A + LPA(20:3(5Z,8Z,11Z)/0:0); enzyme: Glycerol-3-phosphate acyltransferase 1, mitochondrial (GPAM)
3. Palmityl-CoA + LPA(20:3(5Z,8Z,11Z)/0:0) => Coenzyme A + PA(20:3(5Z,8Z,11Z)/16:0); enzyme: 1-acyl-sn-glycerol-3-phosphate acyltransferase alpha (AGPAT1)
4. Water + PA(20:3(5Z,8Z,11Z)/16:0) => DG(20:3(5Z,8Z,11Z)/16:0/0:0) + Phosphate; enzyme: Phosphatidate phosphatase LPIN1 (LPIN1)
5. DG(20:3(5Z,8Z,11Z)/16:0/0:0) + Nervonoyl-CoA => Coenzyme A + TG(20:3(5Z,8Z,11Z)/16:0/24:1(15Z)); enzyme: Diacylglycerol O-acyltransferase 1 (DGAT1)

## Linked pathways
Glycolysis via Dihydroxyacetone phosphate

## Proteins
Glycerol-3-phosphate acyltransferase 1, mitochondrial (GPAM, Q9HCL2); Glycerol-3-phosphate dehydrogenase [NAD(+)], cytoplasmic (GPD1, P21695); 1-acyl-sn-glycerol-3-phosphate acyltransferase alpha (AGPAT1, Q99943); Diacylglycerol O-acyltransferase 1 (DGAT1, O75907); Phosphatidate phosphatase LPIN1 (LPIN1, Q14693)

## Metabolites
Coenzyme A; DG(20:3(5Z,8Z,11Z)/16:0/0:0); Dihydroxyacetone phosphate; Glycerol 3-phosphate; Hydrogen Ion; LPA(20:3(5Z,8Z,11Z)/0:0); Meadoyl-CoA; NAD; NADH; Nervonoyl-CoA; PA(20:3(5Z,8Z,11Z)/16:0); Palmityl-CoA; Phosphate; TG(20:3(5Z,8Z,11Z)/16:0/24:1(15Z)); Water

## References
PMID 18238778, PMID 21873652, PMID 16214399, PMID 8944226, PMID 24549054, PMID 7772607, PMID 14702039, PMID 17974005